ABC transporters - Acinetobacter baumannii BJAB0868
KEGG pathway abaj02010
Organism: Acinetobacter baumannii BJAB0868 (Prokaryotes > Bacteria > other Gammaproteobacteria > Acinetobacter)
Projected from a reference pathway through KEGG orthologs, so not all of it need apply to this organism.
Only part of this genome's gene assignments is listed here.
Class: Environmental Information Processing > Membrane transport

The ATP-binding cassette (ABC) transporters form one of the largest known protein families, and are widespread in bacteria, archaea, and eukaryotes. They couple ATP hydrolysis to active transport of a wide variety of substrates such as ions, sugars, lipids, sterols, peptides, proteins, and drugs. The structure of a prokaryotic ABC transporter usually consists of three components; typically two integral membrane proteins each having six transmembrane segments, two peripheral proteins that bind and hydrolyze ATP, and a periplasmic (or lipoprotein) substrate-binding protein. Many of the genes for the three components form operons as in fact observed in many bacterial and archaeal genomes. On the other hand, in a typical eukaryotic ABC transporter, the membrane spanning protein and the ATP-binding protein are fused, forming a multi-domain protein with the membrane-spanning domain (MSD) and the nucleotide-binding domain (NBD).

[Interactions and regulation (reference wiring, genes placed by orthology)]
* Sulfate/Thiosulfate is linked to the complex of BJAB0868_02781 [cysA] + BJAB0868_02780 [cysW] + BJAB0868_02779 [cysU] + BJAB0868_02776 [cysP] (relation type not given).
* Orthophosphate is linked to the complex of BJAB0868_02690 [pstB] + BJAB0868_02691 [pstA] + BJAB0868_02692 [pstC] + BJAB0868_02693 [pstS] (relation type not given).
* L-Lysine/L-Arginine/L-Ornithine is linked to the complex of BJAB0868_02540 [argT] + BJAB0868_02539 [hisQ] + BJAB0868_02538 [hisM] + BJAB0868_02537 [hisP] (relation type not given).
* L-Histidine is linked to the complex of BJAB0868_02537 [hisP] + BJAB0868_02539 [hisQ] + BJAB0868_02538 [hisM] (relation type not given).
* Taurine is linked to the complex of BJAB0868_01598 [tauB] + BJAB0868_01599 [tauC] + BJAB0868_01597 [tauA] (relation type not given).
* Alkanesulfonate is linked to the complex of BJAB0868_00063 [ssuB]/BJAB0868_01880 [ssuB] + BJAB0868_00064 [ssuC]/BJAB0868_01879 [ssuC]/BJAB0868_02391 [ssuC] + BJAB0868_00066 [ssuA] group (BJAB0868_00066 [ssuA], BJAB0868_00067 [ssuA], BJAB0868_01878 [ssuA], BJAB0868_02390 [ssuA]) (relation type not given).
* L-Glutamate/L-Aspartate is linked to the complex of BJAB0868_01650 [gltL] + BJAB0868_01648 [gltJ] + BJAB0868_01649 [gltK] + BJAB0868_01647 [gltI] (relation type not given).
* Fe3+ is linked to the complex of BJAB0868_01491 [afuC] + BJAB0868_01492 [afuB] + BJAB0868_01490 [afuA] (relation type not given).
* Molybdate is linked to the complex of BJAB0868_01916 [modC] + BJAB0868_01915 [modB] + BJAB0868_00725 [modA]/BJAB0868_01914 [modA] (relation type not given).
* Lipoprotein is linked to the complex of BJAB0868_02824 [lolD] + BJAB0868_02825 [lolC_E_F] (relation type not given).
* Lipopolysaccharide is linked to the complex of BJAB0868_01347 [lptB] + BJAB0868_00301 [lptG] + BJAB0868_00300 [lptF] (relation type not given).
* D-Methionine is linked to the complex of BJAB0868_01639 [metN]/BJAB0868_02432 [metN] + BJAB0868_01638 [metI]/BJAB0868_02433 [metI] + BJAB0868_01238 [metQ] group (BJAB0868_01238 [metQ], BJAB0868_01640 [metQ], BJAB0868_01641 [metQ], BJAB0868_02431 [metQ]) (relation type not given).
* Phospholipid is linked to the complex of BJAB0868_03348 [mlaF] + BJAB0868_03347 [mlaE] + BJAB0868_03345 [mlaC] + BJAB0868_03346 [mlaD] + BJAB0868_03344 [mlaB] (relation type not given).
* Zinc cation is linked to the complex of BJAB0868_00186 [znuC] + BJAB0868_00185 [znuB] + BJAB0868_00188 [znuA] (relation type not given).

[Genes]
* BJAB0868_01491: ABC-type spermidine/putrescine transport systems, ATPase component [K02010; EC 7.2.2.7]
* BJAB0868_01492: ABC-type Fe3+ transport system, permease component [K02011]
* BJAB0868_01490: ABC-type Fe3+ transport system, periplasmic component [K02012]
* BJAB0868_01916: ABC-type molybdate transport system, ATPase component [K02017; EC 7.3.2.5]
* BJAB0868_01915: ABC-type molybdate transport system, permease component [K02018]
* BJAB0868_00725: ABC-type molybdate transport system, periplasmic component [K02020]
* BJAB0868_01914: ABC-type molybdate transport system, periplasmic component [K02020]
* BJAB0868_02690: ABC-type phosphate transport system, ATPase component [K02036; EC 7.3.2.1]
* BJAB0868_02692: ABC-type phosphate transport system, permease component [K02037]
* BJAB0868_02691: ABC-type phosphate transport system, permease component [K02038]
* BJAB0868_02693: ABC-type phosphate transport system, periplasmic component [K02040]
* BJAB0868_02781: ABC-type sulfate/molybdate transport systems, ATPase component [K02045; EC 7.3.2.3]
* BJAB0868_02779: ABC-type sulfate transport system, permease component [K02046]
* BJAB0868_02780: ABC-type sulfate transport system, permease component [K02047]
* BJAB0868_02776: ABC-type sulfate transport system, periplasmic component [K02048]
* BJAB0868_03348: ABC-type transport system involved in resistance to organic solvents, ATPase component [K02065]
* BJAB0868_03347: ABC-type transport system involved in resistance to organic solvents, permease component [K02066]
* BJAB0868_03346: ABC-type transport system involved in resistance to organic solvents, periplasmic component [K02067]
* BJAB0868_01639: ABC-type metal ion transport system, ATPase component [K02071]
* BJAB0868_02432: ABC-type metal ion transport system, ATPase component [K02071]
* BJAB0868_01638: ABC-type metal ion transport system, permease component [K02072]
* BJAB0868_02433: ABC-type metal ion transport system, permease component [K02072]
* BJAB0868_01238: ABC-type metal ion transport system, periplasmic component/surface antigen [K02073]
* BJAB0868_01640: ABC-type metal ion transport system, periplasmic component/surface antigen [K02073]
* BJAB0868_01641: ABC-type metal ion transport system, periplasmic component/surface antigen [K02073]
* BJAB0868_02431: ABC-type metal ion transport system, periplasmic component/surface antigen [K02073]
* BJAB0868_00594: ABC-type antimicrobial peptide transport system, permease component [K05685; EC 7.6.2.-]
* BJAB0868_01347: ABC-type (unclassified) transport system, ATPase component [K06861; EC 7.5.2.5]
* BJAB0868_00300: putative permease [K07091]
* BJAB0868_03344: hypothetical protein [K07122]
* BJAB0868_03345: ABC-type transport system involved in resistance to organic solvents, auxiliary component [K07323]
* BJAB0868_02825: ABC-type transport system, involved in lipoprotein release, permease component [K09808]
* BJAB0868_02824: ABC-type antimicrobial peptide transport system, ATPase component [K09810; EC 7.6.2.-]
* BJAB0868_00188: ABC-type Zn2+ transport system, periplasmic component/surface adhesin [K09815]
* BJAB0868_00185: ABC-type Mn2+/Zn2+ transport systems, permease component [K09816]
* BJAB0868_00186: ABC-type Mn/Zn transport systems, ATPase component [K09817; EC 7.2.2.20]
* BJAB0868_01647: ABC-type amino acid transport/signal transduction systems, periplasmic component/domain protein [K10001]
* BJAB0868_01649: ABC-type amino acid transport system, permease component [K10002]
* BJAB0868_01648: ABC-type amino acid transport system, permease component [K10003]
* BJAB0868_01650: ABC-type polar amino acid transport system, ATPase component [K10004; EC 7.4.2.1]
* BJAB0868_02540: ABC-type amino acid transport/signal transduction systems, periplasmic component/domain protein [K10013]
* BJAB0868_02538: ABC-type arginine/histidine transport system, permease component [K10015]
* BJAB0868_02539: ABC-type arginine transport system, permease component [K10016]
* BJAB0868_02537: ABC-type histidine transport system, ATPase component [K10017; EC 7.4.2.1]
* BJAB0868_01598: ABC-type taurine transport system, ATPase component [K10831; EC 7.6.2.7]
* BJAB0868_01725: ABC-type multidrug transport system, ATPase and permease component [K11085; EC 7.5.2.6]
* BJAB0868_00301: putative permease [K11720]
* BJAB0868_01349: ABC-type bacteriocin/lantibiotic exporter, containing an N-terminal double-glycine peptidase domain [K12541]
* BJAB0868_01224: ABC-type oligopeptide transport system, periplasmic component [K13893]
* BJAB0868_01225: ABC-type uncharacterized transport system, permease component [K13894]
* BJAB0868_01226: ABC-type uncharacterized transport system, permease component [K13895]
* BJAB0868_01227: ABC-type uncharacterized transport system, duplicated ATPase component [K13896]
* BJAB0868_01597: ABC-type taurine transport system, periplasmic component [K15551]
* BJAB0868_01599: ABC-type nitrate/sulfonate/bicarbonate transport system, permease component [K15552]
* BJAB0868_00066: ABC-type nitrate/sulfonate/bicarbonate transport systems, periplasmic component [K15553]
* BJAB0868_00067: ABC-type nitrate/sulfonate/bicarbonate transport systems, periplasmic component [K15553]
* BJAB0868_01878: ABC-type nitrate/sulfonate/bicarbonate transport systems, periplasmic component [K15553]
* BJAB0868_02390: ABC-type nitrate/sulfonate/bicarbonate transport systems, periplasmic component [K15553]
* BJAB0868_00064: ABC-type nitrate/sulfonate/bicarbonate transport system, permease component [K15554]
* BJAB0868_01879: ABC-type nitrate/sulfonate/bicarbonate transport system, permease component [K15554]
* BJAB0868_02391: ABC-type nitrate/sulfonate/bicarbonate transport system, permease component [K15554]
* BJAB0868_00063: ABC-type nitrate/sulfonate/bicarbonate transport system, ATPase component [K15555; EC 7.6.2.14]
* BJAB0868_01880: ABC-type nitrate/sulfonate/bicarbonate transport system, ATPase component [K15555; EC 7.6.2.14]
* BJAB0868_p0108: ATPase component of ABC transporters with duplicated ATPase domains [K18231]
* BJAB0868_01701: ABC-type multidrug transport system, ATPase and permease component [K18893]
* BJAB0868_03451: ABC-type sulfate transport system, periplasmic component [K23163]
